A KEGG organism pathway
Organism: Xanthomonas sp. CPBF 426 (Prokaryotes > Bacteria > other Gammaproteobacteria > Xanthomonas)
Genes are placed on KEGG's reference pathway by orthology. The organism may not use every step.
Only part of this genome's gene assignments is listed here.

Reactions
  epsilon-Caprolactone => 6-Hydroxyhexanoic acid. epsilon-Caprolactone + H2O <=> 6-Hydroxyhexanoic acid (R03751, EC 3.1.1.17). Catalysed by gluconolactonase: XSP_004011.
  5-Carboxy-2-pentenoyl-CoA => (3S)-3-Hydroxyadipyl-CoA. 5-Carboxy-2-pentenoyl-CoA + H2O <=> (3S)-3-Hydroxyadipyl-CoA (R06942, EC 4.2.1.17). Catalysed by 3-hydroxyacyl-CoA dehydrogenase / enoyl-CoA hydratase / 3-hydroxybutyryl-CoA epimerase: XSP_001352.
  (3S)-3-Hydroxyadipyl-CoA => 3-Oxoadipyl-CoA. (3S)-3-Hydroxyadipyl-CoA + NAD+ <=> 3-Oxoadipyl-CoA + NADH + H+ (R06941, EC 1.1.1.35). Catalysed by 3-hydroxyacyl-CoA dehydrogenase / enoyl-CoA hydratase / 3-hydroxybutyryl-CoA epimerase: XSP_001352.

The pathway described above: Caprolactam degradation - Xanthomonas sp. CPBF 426
KEGG pathway xaz00930
Class: Metabolism > Xenobiotics biodegradation and metabolism
